One subsystem of bin.1.permissive (franciscozorrilla/metaGEM), a genome-scale metabolic model of an organism or community that the file does not name: 4 reactions.
The model file names no subsystems; reactions are grouped by the subsystem or pathway that their identifiers have in BiGG, VMH, KEGG or MetaCyc, so a group may be only a fragment of its pathway.

- ATP + Coenzyme A + 4 H+ + Benzoate -> AMP + Diphosphate + Benzoyl-CoA in the cytosol. Benzoate CoA ligase (EC 6.2.1.25), no gene assigned.
- Coenzyme A + 4 H+ + O-Succinylbenzoyl-CoA <-> Succinyl-CoA + Benzoyl-CoA in the cytosol. Benzoylsuccinyl-CoA thiolase, no gene assigned.
- 4-Hydroxybenzoate + Succinyl-CoA <-> Succinate + 4 hydroxybenoyl CoA in the cytosol. Succinyl:4-hydroxybenzoate CoA transferase, no gene assigned.
- 6 H+ + 4 hydroxybenoyl CoA + Ferredoxin (reduced form 4:2) -> H2O + Benzoyl-CoA + Ferredoxin (oxidized form 4:2) in the cytosol. 4-hydroxybenzoylCoA reducatse, no gene assigned.

Subsystem: Aromatic Compound degradation